modelPP_Inulinase (edkerk/pcSecYeastSpecies): Tyrosine, Tryptophan, and Phenylalanine Metabolism
Organism: Komagataella phaffii GS115
3 reactions.
The model file names no subsystems; reactions are grouped by the subsystem or pathway that their identifiers have in BiGG, VMH, KEGG or MetaCyc, so a group may be only a fragment of its pathway.

- H2O + Phosphoenolpyruvate + D-Erythrose 4-phosphate → Phosphate + 2-Dehydro-3-deoxy-D-arabino-heptonate 7-phosphate in the mitochondrion. 2-deoxy-D-arabino-heptulosonate 7-phosphate synthetase, mitochondrial (EC 2.5.1.54), no gene assigned.
- Acetyl-CoA + Spermine → H+ + CoA + N1-Acetylspermine in the cytoplasm. diamine transaminase (EC 2.3.1.57), no gene assigned.
- NAD+ + Prephenate → CO2 + NADH + 3-(4-Hydroxyphenyl)pyruvate in the cytoplasm. prephenate dehydrogenase (EC 1.3.1.12), no gene assigned.